Fatty acid degradation in Bifidobacterium thermophilum RBL67
Subsystem of Path2Models BMID000000142219, a genome-scale metabolic model of Bifidobacterium thermophilum RBL67. It holds 2 reactions and 4 genes.
The model assigns no subsystems; reactions are grouped by the KEGG pathway of their KEGG reaction, so a group may be only a fragment of its pathway. Arrows are two-way because the pipeline did not curate directions.

1. primary_alcohol:NAD+ oxidoreductase, EC 1.1.1.1, 1.1.1.71
   H(+) + NADH(2-) + aldehyde <=> NAD(+) + a primary alcohol  (intracellular)
   Genes: D805_1455

2. Palmitate:CoA ligase (AMP-forming), EC 6.2.1.12, 6.2.1.3
   diphosphate(3-) + AMP + palmitoyl-CoA <=> palmitate + CoA + ATP  (intracellular)
   Genes: D805_0984 or D805_1009 or D805_1107

Genes: D805_1455, D805_0984, D805_1009, D805_1107